AGORA2 Acinetobacter baumannii Ab33333: Glutathione metabolism
Organism: Acinetobacter baumannii Ab33333
7 reactions and 11 genes.

1. (5-Glutamyl)-peptide:amino-acid 5-glutamyltransferase, EC 2.3.2.2
   L-3-Cyanoalanine + L-glutamate + proton <=> gamma-Glutamyl-beta-cyanoalanine + Water  (cytosol)
   Genes: W9K_RS17635

2. (5-Glutamyl)-peptide:amino-acid 5-glutamyltransferase, EC 2.3.2.2
   L-3-Cyanoalanine + L-glutamate + 2 proton => gamma-Glutamyl-3-aminopropiononitrile + Carbon dioxide + Water  (cytosol)
   Genes: W9K_RS17635

3. Alanyl Aminopeptidase (Cys-Gly), EC 3.4.11.1, 3.4.11.2, 3.4.11.23, 3.4.13.-, 3.4.13.18
   L-cysteinylglycine + Water => L-cysteine + Glycine  (cytosol)
   Genes: (W9K_RS11805 or W9K_RS09835) or W9K_RS20725 or (W9K_RS09680 or W9K_RS11130) or W9K_RS10105

4. Gamma-Glutamylcysteine Synthetase, EC 6.3.2.2
   ATP + L-cysteine + L-glutamate => ADP + gamma-L-Glutamyl-L-cysteine + proton + hydrogenphosphate  (cytosol)
   Genes: W9K_RS04695

5. Glutathione Synthetase, EC 6.3.2.3
   ATP + gamma-L-Glutamyl-L-cysteine + Glycine => ADP + Reduced glutathione + proton + hydrogenphosphate  (cytosol)
   Genes: W9K_RS04840

6. Glutathione Peroxidase, EC 1.11.1.9
   2 Reduced glutathione + Hydrogen peroxide => Oxidized glutathione + 2 Water  (cytosol)
   Genes: W9K_RS21045 or W9K_RS14360

7. Gamma-glutamyltransferase, EC 2.3.2.2
   L-cysteinylglycine + L-glutamate => Reduced glutathione + Water  (cytosol)
   Genes: W9K_RS17635

Genes: W9K_RS17635, W9K_RS11805, W9K_RS09835, W9K_RS20725, W9K_RS09680, W9K_RS11130, W9K_RS10105, W9K_RS04695, W9K_RS21045, W9K_RS14360, W9K_RS04840